One subsystem of EMBL GEMs Streptococcus salivarius NCTC 8618, a genome-scale metabolic model of Streptococcus salivarius NCTC 8618: 6 reactions and 8 genes.
The model file names no subsystems; reactions are grouped by the subsystem or pathway that their identifiers have in BiGG, VMH, KEGG or MetaCyc, so a group may be only a fragment of its pathway.

- L-Alanine <-> D-Alanine in the cytosol. Alanine racemase (EC 5.1.1.1), encoded by WP_038676741.1.
- 2-Oxoglutarate + L-Alanine <-> L-Glutamate + Pyruvate in the cytosol. L-alanine transaminase (EC 2.6.1.2), encoded by WP_002884715.1.
- 2-Oxoglutarate + L-Aspartate <-> L-Glutamate + Oxaloacetate in the cytosol. Aspartate transaminase (EC 2.6.1.1), encoded by WP_002884715.1 or WP_013990479.1 or WP_038676205.1 or WP_038676550.1.
- L-Asparagine + H2O -> L-Aspartate + Ammonium in the cytosol. L-asparaginase (EC 3.5.1.38), encoded by WP_037602584.1.
- L-Aspartate + ATP + L-Glutamine + H2O -> AMP + L-Asparagine + L-Glutamate + H+ + Diphosphate in the cytosol. Asparagine synthase (glutamine-hydrolysing) (EC 6.3.5.4), encoded by WP_038674987.1.
- L-Aspartate + ATP + Ammonium -> AMP + L-Asparagine + H+ + Diphosphate in the cytosol. Asparagine synthetase (EC 6.3.1.1), encoded by WP_013990097.1.

Genes: WP_038676741.1, WP_002884715.1, WP_037602584.1, WP_038674987.1, WP_013990097.1, WP_013990479.1, WP_038676205.1, WP_038676550.1

Subsystem: Alanine and Aspartate Metabolism